Cardiolipin Biosynthesis CL(10:0/18:0/18:1(9Z)/20:1(13Z)) (PW005648)

Organism: Saccharomyces cerevisiae S288C
Source: YMDB

Proteins:
Probable 1-acyl-sn-glycerol-3-phosphate acyltransferase (SLC1, YDL052C, P33333); Glycerol-3-phosphate O-acyltransferase 1 (GPT1, YBL011W, P32784); Glycerol-3-phosphate O-acyltransferase 2 (GPT2, YKR067W, P36148); Lysophospholipid acyltransferase (ALE1, YOR175C, Q08548); CDP-diacylglycerol--glycerol-3-phosphate 3-phosphatidyltransferase (PGS1, YCL004W, P25578); Phosphatidate cytidylyltransferase (CDS1, YBR029C, P38221); Cardiolipin synthase (CRD1, YDL142C, Q07560); Lipase 5 (TGL5, YOR081C, Q12043); Lipase 4 (TGL4, YKR089C, P36165); Phosphatidylglycerophosphatase GEP4, mitochondrial (GEP4, YHR100C, P38812); Taz1p (N1NWI7); Cld1p (N1P9W4); Mitochondrial distribution and morphology protein 35 (MDM35, YKL053C-A, O60200); Mitochondrial distribution and morphology protein 10 (MDM10, YAL010C, P18409); Maintenance of mitochondrial morphology protein 1 (MMM1, YLL006W, P41800); Mitochondrial distribution and morphology protein 34 (MDM34, YGL219C, P53083); Phosphatidate cytidylyltransferase, mitochondrial (TAM41, YGR046W, P53230); Protein UPS1, mitochondrial (UPS1, YLR193C, Q05776); Lysophosphatidic acid:oleoyl-CoA acyltransferase 1 (LOA1, YPR139C, Q06508); Mitochondrial distribution and morphology protein 12 (MDM12, YOL009C, Q92328)

Metabolites:
Coenzyme A; Glycerol 3-phosphate; Pyrophosphate; LPA(16:0/0:0); Cytidine triphosphate; Palmityl-CoA; Dihydroxyacetone phosphate; Cytidine monophosphate; NADPH; NADP; hexadec-2-enoyl-CoA; palmitoyl-CoA; hydron; water; phosphate; PA(16:0/16:1(9Z)); CL(10:0/18:0/18:1(9Z)/20:1(13Z)); 1-MLCL(0:0/10:0/18:0/18:1(9Z)); 2-MLCL(10:0/18:0/18:1(9Z)/0:0); CDP-DG(10:0/18:0); CDP-DG(18:1(9Z)/20:1(13Z)); PA(10:0/18:0); PGP(16:0/16:0); PG(16:0/16:0); Glycerone phosphate

Reactions of these enzymes among the pathway's metabolites:
1. PA(10:0/18:0) + Hydrogen Ion + Cytidine triphosphate => Pyrophosphate + CDP-DG(10:0/18:0); enzyme: Phosphatidate cytidylyltransferase (CDS1), Phosphatidate cytidylyltransferase, mitochondrial (TAM41)
2. CDP-DG(10:0/18:0) + Glycerol 3-phosphate => PGP(16:0/16:0) + Hydrogen Ion + Cytidine monophosphate; enzyme: CDP-diacylglycerol--glycerol-3-phosphate 3-phosphatidyltransferase (PGS1)
3. PGP(16:0/16:0) + water => phosphate + PG(16:0/16:0); enzyme: Phosphatidylglycerophosphatase GEP4, mitochondrial (GEP4)
4. PG(16:0/16:0) + CDP-DG(18:1(9Z)/20:1(13Z)) => Cytidine monophosphate + Hydrogen Ion + CL(10:0/18:0/18:1(9Z)/20:1(13Z)); enzyme: Cardiolipin synthase (CRD1)
5. CL(10:0/18:0/18:1(9Z)/20:1(13Z)) => 1-MLCL(0:0/10:0/18:0/18:1(9Z)); enzyme: Cld1p (N1P9W4)
6. 2-MLCL(10:0/18:0/18:1(9Z)/0:0) => CL(10:0/18:0/18:1(9Z)/20:1(13Z)); enzyme: Taz1p (N1NWI7)